5-aminoimidazole ribonucleotide biosynthesis I in Acutalibacter muris
Subsystem of KB18 (AGStecher/OMM12-Resource), a genome-scale metabolic model of Acutalibacter muris. It holds 3 reactions and 3 genes.

1. 5-phosphoribosylamine:diphosphate phospho-alpha-D-ribosyltransferase (glutamate-amidating) (rxn00790_c0), EC 2.4.2.14
   H2O + L-Glutamine + PRPP -> H+ + L-Glutamate + PPi + 5-Phosphoribosylamine  (cytosol)
   Genes: QQR30765_1

2. 5-Phospho-D-ribosylamine:glycine ligase (ADP-forming) (rxn02895_c0), EC 6.3.4.13, 6.3.1.3
   ATP + Glycine + 5-Phosphoribosylamine -> H+ + ADP + Phosphate + GAR  (cytosol)
   Genes: QQR30498_1

3. 2-(Formamido)-N1-(5-phosphoribosyl)acetamidine cyclo-ligase (ADP-forming) (rxn02937_c0), EC 6.3.3.1
   ATP + 5'-Phosphoribosylformylglycinamidine -> H+ + ADP + Phosphate + AIR  (cytosol)
   Genes: QQR30493_1

Genes: QQR30765_1, QQR30498_1, QQR30493_1